Butanoate metabolism in Staphylococcus aureus subsp aureus 21345
Subsystem of AGORA2 Staphylococcus aureus subsp aureus 21345, a genome-scale metabolic model of Staphylococcus aureus subsp aureus 21345, version 2.01. It holds 4 reactions and 5 genes.

1. acetolactate decarboxylase, EC 4.1.1.5
   (S)-2-Acetolactate + H+ → (R)-Acetoin + CO2  (cytosol)
   Genes: SA21345_RS09920 or SA21345_RS05155
   MetaNetX MNXR79588

2. acetoin dehydrogenase complex, EC 2.3.1.190
   (R)-Acetoin + CoA + NAD+ ⇌ Acetaldehyde + Acetyl-CoA + H+ + NADH  (cytosol)
   MetaNetX MNXR9077

3. R R butanediol dehydrogenase, EC 1.1.1.4
   R R 2 3 Butanediol + NAD+ ⇌ (R)-Acetoin + H+ + NADH  (cytosol)
   Genes: SA21345_RS13965
   MetaNetX MNXR79587

4. acyl-CoA dehydrogenase (butanoyl-CoA), EC 1.3.8.1
   crotonoyl-CoA(4-) + H+ + NADH ⇌ Butanoyl-CoA + NAD+  (cytosol)
   Genes: SA21345_RS14205 or SA21345_RS07230
   MetaNetX MNXR410

Genes: SA21345_RS09920, SA21345_RS05155, SA21345_RS14205, SA21345_RS07230, SA21345_RS13965